Thiamin Biosynthesis in an organism or community that the file does not name
Subsystem of 2016_01_18_meoh_models (marichards/methanococcus), a genome-scale metabolic model of an organism or community that the file does not name. It holds 6 reactions and 4 genes.

1. ATP:4-amino-5-hydroxymethyl-2-methylpyrimidine 5-phosphotransferase, EC 2.7.1.49
   ATP + Toxopyrimidine <=> ADP + 4-Amino-5-phosphomethyl-2-methylpyrimidine  (cytosol)
   Genes: mmp1639

2. ATP:4-amino-2-methyl-5-phosphomethylpyrimidine phosphotransferase, EC 2.7.4.7
   ATP + 4-Amino-5-phosphomethyl-2-methylpyrimidine <=> ADP + 4-Amino-2-methyl-5-diphosphomethylpyrimidine  (cytosol)
   Genes: mmp1639

3. 2-Methyl-4-amino-5-hydroxymethylpyrimidine-diphosphate:4-methyl-5-, EC 2.5.1.3
   H+ + 4-Amino-2-methyl-5-diphosphomethylpyrimidine + 4-Methyl-5--2-phosphoethyl-thiazole <=> PPi + Thiamine phosphate  (cytosol)
   Genes: mmp1139

4. ATP:thiamin-phosphate phosphotransferase, EC 2.7.4.16
   ATP + Thiamine phosphate <=> ADP + TPP  (cytosol)
   Genes: mmp1124

5. ATP:4-methyl-5-(2-hydroxyethyl)-thiazole 2-phosphotransferase, EC 2.7.1.50
   ATP + 4-Methyl-5--2-hydroxyethyl-thiazole <=> ADP + 4-Methyl-5--2-phosphoethyl-thiazole  (cytosol)
   Genes: mmp1138

6. ATP:thiamine phosphotransferase, EC 2.7.1.89
   ATP + Thiamin => ADP + Thiamine phosphate  (cytosol)